Organism: Homo sapiens
Category: Metabolic

## Summary
A triglyceride (TG, triacylglycerol, TAG, or triacylglyceride) is an ester derived from glycerol and three fatty acids. Triglycerides are the main constituents of body fat in humans and other animals, as well as vegetable fat. They are also present in the blood to enable the bidirectional transference of adipose fat and blood glucose from the liver, and are a major component of human skin oils. (Wikipedia) De novo biosynthesis of triglycerides is also known as the phosphatidic acid pathway, and it is mainly associated with the liver and adipose tissue. All membrane-localized enzymes are coloured dark green in the image. First, dihydroxyacetone phosphate (or glycerone phosphate) from glycolysis is used by the cytosolic enzyme glycerol-3-phosphate dehydrogenase [NAD(+)] to synthesize sn-glycerol 3-phosphate. Second, the mitochondrial outer membrane enzyme glycerol-3-phosphate acyltransferase esterifies an acyl-group to the sn-1 position of sn-glycerol 3-phosphate to form 1-acyl-sn-glycerol 3-phosphate (lysophosphatidic acid or LPA). The next three steps are localized to the endoplasmic reticulum membrane. The enzyme 1-acyl-sn-glycerol-3-phosphate acyltransferase converts LPA into phosphatidic acid (1,2-diacyl-sn-glycerol 3-phosphate) by esterifying an acyl-group to the sn-2 position of the glycerol backbone. Next, magnesium-dependent phosphatidate phosphatase catalyzes the conversion of phosphatidic acid into diacylglycerol. Last, the enzyme diacylglycerol O-acyltransferase synthesizes triacylglycerol from diacylglycerol and a fatty acyl-CoA.

## Reactions and transport
1. NADH + Dihydroxyacetone phosphate + Hydrogen Ion => NAD + Glycerol 3-phosphate; enzyme: Glycerol-3-phosphate dehydrogenase [NAD(+)], cytoplasmic (GPD1)
2. Heneicosanoyl-CoA + Glycerol 3-phosphate => Coenzyme A + LPA(21:0/0:0); enzyme: Glycerol-3-phosphate acyltransferase 1, mitochondrial (GPAM)
3. Isopentadecanoyl-CoA + LPA(21:0/0:0) => Coenzyme A + PA(21:0/i-15:0); enzyme: 1-acyl-sn-glycerol-3-phosphate acyltransferase alpha (AGPAT1)
4. Water + PA(21:0/i-15:0) => DG(21:0/i-15:0/0:0) + Phosphate; enzyme: Phosphatidate phosphatase LPIN1 (LPIN1)
5. Isoheptadecanoyl-CoA + DG(21:0/i-15:0/0:0) => Coenzyme A + TG(21:0/i-15:0/i-17:0); enzyme: Diacylglycerol O-acyltransferase 1 (DGAT1)

## Linked pathways
Glycolysis via Dihydroxyacetone phosphate

## Proteins
Glycerol-3-phosphate acyltransferase 1, mitochondrial (GPAM, Q9HCL2); Glycerol-3-phosphate dehydrogenase [NAD(+)], cytoplasmic (GPD1, P21695); 1-acyl-sn-glycerol-3-phosphate acyltransferase alpha (AGPAT1, Q99943); Diacylglycerol O-acyltransferase 1 (DGAT1, O75907); Phosphatidate phosphatase LPIN1 (LPIN1, Q14693)

## Metabolites
Coenzyme A; DG(21:0/i-15:0/0:0); Dihydroxyacetone phosphate; Glycerol 3-phosphate; Heneicosanoyl-CoA; Hydrogen Ion; Isoheptadecanoyl-CoA; Isopentadecanoyl-CoA; LPA(21:0/0:0); NAD; NADH; PA(21:0/i-15:0); Phosphate; TG(21:0/i-15:0/i-17:0); Water

## References
PMID 18238778, PMID 21873652, PMID 16214399, PMID 8944226, PMID 24549054, PMID 7772607, PMID 14702039, PMID 17974005

Pathway: De Novo Triacylglycerol Biosynthesis TG(21:0/i-15:0/i-17:0) (SMP0035772, PW036674)